SRR9220356.asm1 (Gibbons-Lab/2021_microbiome_course_data): Xylan Metabolism
Organism: an organism or community that the file does not name
4 reactions and 1 gene.
The model file names no subsystems; reactions are grouped by the subsystem or pathway that their identifiers have in BiGG, VMH, KEGG or MetaCyc, so a group may be only a fragment of its pathway.

1. Alpha-glucuronidase, de-branching xylan
   H2O + Xylan (4 backbone units, 1 glcur side chain) <=> D-Glucuronate + Xylotetraose  (cytosol)

2. Exo-xylosidase
   3 H2O + Xylotetraose <=> 4 D-Xylose  (cytosol)
   Genes: k141_68_99

3. Exo-xylosidase
   2 H2O + Xylotriose <=> 3 D-Xylose  (cytosol)
   Genes: k141_68_99

4. Exo-xylosidase
   H2O + Xylobiose <=> 2 D-Xylose  (cytosol)
   Genes: k141_68_99